oleate biosynthesis IV (anaerobic) in an organism or community that the file does not name
Subsystem of UTI89 (PaulineGHG/aucomana), a genome-scale metabolic model of an organism or community that the file does not name. It holds 14 reactions and 6 genes.

1. 3-hydroxydecanoyl-[acyl-carrier-protein] dehydratase (RXN-9533)
   a (3R)-3-hydroxydodecanoyl-[acp] -> a (2E)-dodec-2-enoyl-[acp] + H2O  (cytosol)
   Genes: UTI89_C1019

2. RXN-16614
   a (2E)-dodec-2-enoyl-[acp] -> a (3Z)-dodec-3-enoyl-[acp]  (cytosol)
   Genes: UTI89_C1019

3. RXN-16615
   a (3Z)-dodec-3-enoyl-[acp] + a malonyl-[acp] + H+ -> a (5Z)-3-oxo-tetradec-5-enoyl-[acp] + a soluble [acyl-carrier protein] + CO2  (cytosol)
   Genes: (UTI89_C1216) or (UTI89_C2608) or (UTI89_C1221)

4. RXN-16616
   a (5Z)-3-oxo-tetradec-5-enoyl-[acp] + NADPH + H+ -> a (3R,5Z)-3-hydroxy-tetradec-5-enoyl-[acp] + NADP+  (cytosol)
   Genes: UTI89_C1218

5. RXN-16619
   a (3R,5Z)-3-hydroxy-tetradec-5-enoyl-[acp] -> a (2E,5Z)-tetradeca-2,5-dienoyl-[acp] + H2O  (cytosol)
   Genes: UTI89_C1019

6. RXN-16620
   NADH + H+ + a (2E,5Z)-tetradeca-2,5-dienoyl-[acp] -> NAD+ + a (5Z)-tetradec-5-enoyl-[acp]  (cytosol)
   Genes: UTI89_C1561

7. RXN-16621
   a (5Z)-tetradec-5-enoyl-[acp] + H+ + a malonyl-[acp] -> a (7Z)-3-oxo-hexadec-7-enoyl-[acp] + a soluble [acyl-carrier protein] + CO2  (cytosol)
   Genes: (UTI89_C1216) or (UTI89_C2608) or (UTI89_C1221)

8. RXN-16622
   a (7Z)-3-oxo-hexadec-7-enoyl-[acp] + NADPH + H+ -> NADP+ + a (3R,7Z)-3-hydroxy-hexadec-7-enoyl-[acp]  (cytosol)
   Genes: UTI89_C1218

9. RXN-16623
   a (3R,7Z)-3-hydroxy-hexadec-7-enoyl-[acp] -> a (2E,7Z)-hexadeca-2,7-dienoyl-[acp] + H2O  (cytosol)
   Genes: UTI89_C1019

10. RXN-16624
   a (2E,7Z)-hexadeca-2,7-dienoyl-[acp] + NADH + H+ -> NAD+ + a (7Z)-hexadec-7-enoyl-[acp]  (cytosol)
   Genes: UTI89_C1561

11. RXN-16625
   a (7Z)-hexadec-7-enoyl-[acp] + a malonyl-[acp] + H+ -> a (9Z)-3-oxo-octadec-9-enoyl-[acp] + a soluble [acyl-carrier protein] + CO2  (cytosol)
   Genes: (UTI89_C1216) or (UTI89_C2608) or (UTI89_C1221)

12. RXN-16626
   a (9Z)-3-oxo-octadec-9-enoyl-[acp] + NADPH + H+ -> a (3R,9Z)-3-hydroxy-octadec-9-enoyl-[acp] + NADP+  (cytosol)
   Genes: UTI89_C1218

13. RXN-16627
   a (3R,9Z)-3-hydroxy-octadec-9-enoyl-[acp] -> a (2E,9Z)-octadeca-2,9-dienoyl-[acp] + H2O  (cytosol)
   Genes: UTI89_C1019

14. RXN-16628
   a (2E,9Z)-octadeca-2,9-dienoyl-[acp] + NADH + H+ -> an oleoyl-[acp] + NAD+  (cytosol)
   Genes: UTI89_C1561

Genes: UTI89_C1019, UTI89_C1216, UTI89_C2608, UTI89_C1221, UTI89_C1218, UTI89_C1561